One subsystem of EMBL GEMs Facklamia hominis CCUG 36813, a genome-scale metabolic model of Facklamia hominis CCUG 36813: 5 reactions.
The model file names no subsystems; reactions are grouped by the subsystem or pathway that their identifiers have in BiGG, VMH, KEGG or MetaCyc, so a group may be only a fragment of its pathway.

- 2-Oxobutanoate [extracellular space] ⇌ 2-Oxobutanoate [periplasm]. 2-oxobutanoate transport via diffusion (extracellular to periplasm), no gene assigned.
- Adenosine [extracellular space] ⇌ Adenosine [periplasm]. Adenosine transport via diffusion (extracellular to periplasm), no gene assigned.
- Fe-enterobactin [extracellular space] + H+ [periplasm] → H+ [cytosol] + Fe-enterobactin [periplasm]. Fe-enterobactin transport via ton system (extracellular), no gene assigned.
- H+ [periplasm] + Salmochelin-S4-Fe-III [extracellular space] → H+ [cytosol] + Salmochelin-S4-Fe-III [periplasm]. Salmochelin S4 Fe III transport via ton system extracellular, no gene assigned.
- Uridine [extracellular space] ⇌ Uridine [periplasm]. Uridine transport via diffusion (extracellular to periplasm), no gene assigned.

Subsystem: Transport, Outer Membrane